AGORA2 Dorea formicigenerans 4 6 53AFAA: Tryptophan metabolism
Organism: Dorea formicigenerans 4 6 53AFAA
12 reactions and 8 genes.

reaction | equation | compartment | EC | gene rule | PMID
5-Hydroxyindoleacetaldehyde:Oxygen Oxidoreductase | (5-hydroxyindol-3-yl)acetaldehyde + H2O + O2 → 5-Hydroxyindoleacetate + Hydrogen peroxide + H+ | cytosol | 1.2.3.1 | WP_005340252.1 | -
2-Aminomuconate Reductase | 2-aminomuconate(2-) + H2O + H+ + NADPH → 2-oxoadipate(2-) + NADP+ + Ammonium | cytosol | 1.5.1.- | NQ560_RS07800 | -
anthranilate synthase | chorismate + L-glutamine → anthranilate + L-glutamate + H+ + Pyruvate | cytosol | 4.1.3.27 | - | -
anthranilate phosphoribosyltransferase | anthranilate + 5-Phospho-alpha-D-ribose 1-diphosphate → Diphosphate + N-(5-Phospho-D-ribosyl)anthranilate | cytosol | 2.4.2.18 | - | -
phosphoribosylanthranilate isomerase | N-(5-Phospho-D-ribosyl)anthranilate ⇌ 1-(2-Carboxyphenylamino)-1-deoxy-D-ribulose 5-phosphate | cytosol | 5.3.1.24 | - | -
indole-3-glycerol-phosphate synthase | 1-(2-Carboxyphenylamino)-1-deoxy-D-ribulose 5-phosphate + H+ → C-(3-Indolyl)-glycerol 3-phosphate + CO2 + H2O | cytosol | 4.1.1.48 | - | -
tryptophan synthase (indoleglycerol phosphate) | C-(3-Indolyl)-glycerol 3-phosphate + L-serine → Glyceraldehyde 3-phosphate + H2O + L-tryptophan | cytosol | 4.2.1.20 | HMPREF9457_RS07960 and (HMPREF9457_RS07955 or HMPREF9457_RS09200) | -
(1S,2R)-1-C-(indol-3-yl)glycerol 3-phosphate | C-(3-Indolyl)-glycerol 3-phosphate ⇌ Glyceraldehyde 3-phosphate + Indole | cytosol | 4.2.1.20 | (HMPREF9457_RS07955 or HMPREF9457_RS09200) and HMPREF9457_RS07960 | -
tryptophan synthase (indole) | Indole + L-serine → H2O + L-tryptophan | cytosol | 4.2.1.122, 4.2.1.20 | HMPREF9457_RS07960 and (HMPREF9457_RS09200 or HMPREF9457_RS07955) | -
5-(2-Formylethyl)-4,6-dihydroxypicolinate: NADP+ Oxidoreductase | 5-(beta-Formylethyl)-4,6-dihydroxypicolinate + H2O + NADP+ ⇌ 5-(beta-Carboxyethyl)-4,6-dihydroxypicolinate + 2 H+ + NADPH | cytosol | - | WP_005336202.1 or HMPREF9457_RS00200 | -
5-(2-Formylethyl)-4,6-dihydroxypicolinate: NAD+ Oxidoreductase | 5-(beta-Formylethyl)-4,6-dihydroxypicolinate + H2O + NAD+ ⇌ 5-(beta-Carboxyethyl)-4,6-dihydroxypicolinate + 2 H+ + NADH | cytosol | - | HMPREF9457_RS00200 or WP_005336202.1 | -
Picolinic Acid Decarboxylase | cis,cis-2-amino-3-(3-oxoprop-1-enyl)but-2-enedioate + H+ → 2-aminomuconate 6-semialdehyde(1-) + CO2 | cytosol | 4.1.1.45 | pckA | -

Genes: WP_005340252.1, NQ560_RS07800, WP_005336202.1, HMPREF9457_RS00200, pckA, HMPREF9457_RS07960, HMPREF9457_RS07955, HMPREF9457_RS09200